A KEGG organism pathway
Organism: Mycoplasmoides genitalium M6282 (Prokaryotes > Bacteria > Mycoplasmatota > Mycoplasmoides)
Genes are placed on KEGG's reference pathway by orthology. The organism may not use every step.

## Reactions
Pyruvate + Thiamin diphosphate => 2-(alpha-Hydroxyethyl)thiamine diphosphate. Pyruvate + Thiamin diphosphate <=> 2-(alpha-Hydroxyethyl)thiamine diphosphate + CO2 (R00014, EC 1.2.4.1). Catalysed by pyruvate dehydrogenase E1 component subunit alpha: CM3_01740; pyruvate dehydrogenase E1 component subunit beta: CM3_01735.
2-(alpha-Hydroxyethyl)thiamine diphosphate + Enzyme N6-(lipoyl)lysine <=> [Dihydrolipoyllysine-residue acetyltransferase] S-acetyldihydrolipoyllysine + Thiamin diphosphate (R03270, EC 1.2.4.1). Catalysed by pyruvate dehydrogenase E1 component subunit alpha: CM3_01740; pyruvate dehydrogenase E1 component subunit beta: CM3_01735.
[Dihydrolipoyllysine-residue acetyltransferase] S-acetyldihydrolipoyllysine <=> Acetyl-CoA + Enzyme N6-(dihydrolipoyl)lysine. Acetyl-CoA + Enzyme N6-(dihydrolipoyl)lysine <=> CoA + [Dihydrolipoyllysine-residue acetyltransferase] S-acetyldihydrolipoyllysine (R02569, EC 2.3.1.12). Catalysed by pyruvate dehydrogenase E2 component (dihydrolipoyllysine-residue acetyltransferase): CM3_01730.

This pathway is Citrate cycle (TCA cycle) - Mycoplasmoides genitalium M6282.
KEGG pathway mgq00020
Class: Metabolism > Carbohydrate metabolism
